Transport, lysosomal in Homo sapiens
Subsystem of iPSC_DA (opencobra/cobratoolbox), a genome-scale metabolic model of Homo sapiens. It holds 125 reactions and 28 genes.

1. N-Acetyl-Galactosamine Lysosomal Efflux
   N-Acetyl-D-Galactosamine [lysosome] → N-Acetyl-D-Galactosamine [cytosol]

2. N-Acetyl-Glucosamine Lysosomal Efflux
   N-Acetyl-D-Glucosamine [lysosome] → N-Acetyl-D-Glucosamine [cytosol]

3. N-Acetylneuraminate Transport into Lysososme
   H+ [cytosol] + N-Acetylneuraminate [cytosol] ⇌ H+ [lysosome] + N-Acetylneuraminate [lysosome]
   Genes: SLC17A5

4. L-Alanine Reversible Transport via Proton Symport, Lysosomal
   H+ [lysosome] + L-Alanine [lysosome] ⇌ H+ [cytosol] + L-Alanine [cytosol]
   Genes: SLC36A1

5. V-Type ATPase, H+ Transporting, Lysosomal, EC 3.6.3.14
   H2O [cytosol] + ATP [cytosol] → ADP [cytosol] + Orthophosphate [cytosol] + H+ [lysosome]
   Genes: (ATP6V0A4 and ATP6V0B and ATP6V0C and ATP6V0E1 and ATP6V0D2 or ATP6V0A4 and ATP6V0B and ATP6V0C and ATP6V0E1 and ATP6V0D1 or ATP6V0B and ATP6V0C and ATP6V0E1 and ATP6V0A1 and ATP6V0D2 or ATP6V0B and ATP6V0C and ATP6V0E1 and ATP6V0A1 and ATP6V0D1 or ATP6V0B and ATP6V0C and ATP6V0E1 and ATP6V0A4 and ATP6V0D2 or ATP6V0B and ATP6V0C and ATP6V0E1 and TCIRG1 and ATP6V0D1 or ATP6V0B and ATP6V0C and ATP6V0E1 and ATP6V0D2 and ATP6V0A4 or ATP6V0B and ATP6V0C and ATP6V0E1 and ATP6V0D1 and ATP6V0A2 or ATP6V0B and ATP6V0C and ATP6V0E1 and TCIRG1 and ATP6V0D2 or ATP6V0B and ATP6V0C and ATP6V0E1 and ATP6V0A4 and ATP6V0D1 or ATP6V0B and ATP6V0C and ATP6V0E1 and ATP6V0D2 and ATP6V0A2 or ATP6V0B and ATP6V0C and ATP6V0E1 and ATP6V0D1 and ATP6V0A4 or ATP6V0B and ATP6V0C and ATP6V0E1 and TCIRG1 and ATP6V0D2 or ATP6V0B and ATP6V0C and ATP6V0E1 and TCIRG1 and ATP6V0D1) and (ATP6V1D and ATP6V1F and ATP6V1E1 and ATP6V1C2 and ATP6V1A and ATP6V1H and ATP6V1G1 and ATP6V1B2 or ATP6V1D and ATP6V1F and ATP6V1G3 and ATP6V1C2 and ATP6V1B1 and ATP6V1E2 and ATP6V1H and ATP6V1A or ATP6V1D and ATP6V1H and ATP6V1F and ATP6V1G2 and ATP6V1E2 and ATP6V1A and ATP6V1B2 and ATP6V1C1 or ATP6V1D and ATP6V1F and ATP6V1C2 and ATP6V1G2 and ATP6V1A and ATP6V1E2 and ATP6V1H and ATP6V1B2 or ATP6V1D and ATP6V1F and ATP6V1G2 and ATP6V1H and ATP6V1E1 and ATP6V1C1 and ATP6V1A and ATP6V1B2 or ATP6V1D and ATP6V1H and ATP6V1F and ATP6V1G2 and ATP6V1E1 and ATP6V1A and ATP6V1C1 and ATP6V1B2 or ATP6V1D and ATP6V1H and ATP6V1F and ATP6V1G3 and ATP6V1E1 and ATP6V1B1 and ATP6V1A and ATP6V1C1 or ATP6V1D and ATP6V1F and ATP6V1C2 and ATP6V1E2 and ATP6V1G3 and ATP6V1H and ATP6V1A and ATP6V1B2 or ATP6V1D and ATP6V1F and ATP6V1G3 and ATP6V1E1 and ATP6V1B1 and ATP6V1A and ATP6V1H and ATP6V1C1 or ATP6V1D and ATP6V1F and ATP6V1H and ATP6V1E1 and ATP6V1C2 and ATP6V1G2 and ATP6V1B1 and ATP6V1A or ATP6V1D and ATP6V1F and ATP6V1G2 and ATP6V1C1 and ATP6V1A and ATP6V1E2 and ATP6V1H and ATP6V1B2 or ATP6V1D and ATP6V1H and ATP6V1F and ATP6V1A and ATP6V1E2 and ATP6V1G1 and ATP6V1C1 and ATP6V1B2 or ATP6V1D and ATP6V1H and ATP6V1F and ATP6V1G2 and ATP6V1C2 and ATP6V1B1 and ATP6V1E2 and ATP6V1A or ATP6V1D and ATP6V1F and ATP6V1G2 and ATP6V1B1 and ATP6V1E1 and ATP6V1C1 and ATP6V1A and ATP6V1H or ATP6V1D and ATP6V1F and ATP6V1E2 and ATP6V1G3 and ATP6V1H and ATP6V1A and ATP6V1B2 and ATP6V1C1 or ATP6V1D and ATP6V1H and ATP6V1F and ATP6V1G2 and ATP6V1E2 and ATP6V1C1 and ATP6V1A and ATP6V1B2 or ATP6V1D and ATP6V1F and ATP6V1H and ATP6V1E1 and ATP6V1B1 and ATP6V1A and ATP6V1G3 and ATP6V1C1 or ATP6V1D and ATP6V1H and ATP6V1F and ATP6V1G2 and ATP6V1E1 and ATP6V1C1 and ATP6V1B1 and ATP6V1A or ATP6V1D and ATP6V1F and ATP6V1E1 and ATP6V1A and ATP6V1H and ATP6V1G3 and ATP6V1C1 and ATP6V1B2 or ATP6V1D and ATP6V1H and ATP6V1F and ATP6V1G2 and ATP6V1B1 and ATP6V1E2 and ATP6V1C1 and ATP6V1A or ATP6V1D and ATP6V1F and ATP6V1G2 and ATP6V1E2 and ATP6V1H and ATP6V1A and ATP6V1B2 and ATP6V1C1 or ATP6V1D and ATP6V1H and ATP6V1F and ATP6V1B1 and ATP6V1A and ATP6V1E2 and ATP6V1G1 and ATP6V1C1 or ATP6V1D and ATP6V1H and ATP6V1F and ATP6V1G2 and ATP6V1B1 and ATP6V1E2 and ATP6V1C1 and ATP6V1A or ATP6V1D and ATP6V1F and ATP6V1G3 and ATP6V1C2 and ATP6V1B1 and ATP6V1A and ATP6V1E2 and ATP6V1H or ATP6V1D and ATP6V1F and ATP6V1C2 and ATP6V1B1 and ATP6V1E2 and ATP6V1G3 and ATP6V1H and ATP6V1A or ATP6V1D and ATP6V1F and ATP6V1G2 and ATP6V1B1 and ATP6V1H and ATP6V1E1 and ATP6V1A and ATP6V1C1 or ATP6V1D and ATP6V1H and ATP6V1F and ATP6V1G3 and ATP6V1E1 and ATP6V1C1 and ATP6V1A and ATP6V1B2 or ATP6V1D and ATP6V1H and ATP6V1F and ATP6V1G3 and ATP6V1E2 and ATP6V1A and ATP6V1B2 and ATP6V1C1 or ATP6V1D and ATP6V1F and ATP6V1G3 and ATP6V1E1 and ATP6V1A and ATP6V1H and ATP6V1C1 and ATP6V1B2 or ATP6V1D and ATP6V1H and ATP6V1F and ATP6V1B1 and ATP6V1E2 and ATP6V1G3 and ATP6V1C1 and ATP6V1A or ATP6V1D and ATP6V1F and ATP6V1E2 and ATP6V1G3 and ATP6V1H and ATP6V1C1 and ATP6V1A and ATP6V1B2 or ATP6V1D and ATP6V1F and ATP6V1C2 and ATP6V1G2 and ATP6V1B1 and ATP6V1E2 and ATP6V1H and ATP6V1A or ATP6V1D and ATP6V1H and ATP6V1F and ATP6V1G3 and ATP6V1E1 and ATP6V1C2 and ATP6V1A and ATP6V1B2 or ATP6V1D and ATP6V1H and ATP6V1F and ATP6V1C2 and ATP6V1A and ATP6V1E2 and ATP6V1G1 and ATP6V1B2 or ATP6V1D and ATP6V1F and ATP6V1C1 and ATP6V1G2 and ATP6V1A and ATP6V1E2 and ATP6V1H and ATP6V1B2 or ATP6V1D and ATP6V1F and ATP6V1G3 and ATP6V1B1 and ATP6V1E2 and ATP6V1H and ATP6V1C1 and ATP6V1A or ATP6V1D and ATP6V1H and ATP6V1F and ATP6V1E1 and ATP6V1G2 and ATP6V1B1 and ATP6V1A and ATP6V1C1 or ATP6V1D and ATP6V1F and ATP6V1H and ATP6V1G3 and ATP6V1E1 and ATP6V1C2 and ATP6V1A and ATP6V1B2 or ATP6V1D and ATP6V1H and ATP6V1F and ATP6V1E1 and ATP6V1C1 and ATP6V1A and ATP6V1G3 and ATP6V1B2 or ATP6V1D and ATP6V1H and ATP6V1F and ATP6V1G2 and ATP6V1E2 and ATP6V1C1 and ATP6V1A and ATP6V1B2 or ATP6V1D and ATP6V1F and ATP6V1G2 and ATP6V1H and ATP6V1E1 and ATP6V1A and ATP6V1B2 and ATP6V1C1 or ATP6V1D and ATP6V1F and ATP6V1G2 and ATP6V1E1 and ATP6V1C1 and ATP6V1A and ATP6V1H and ATP6V1B2 or ATP6V1D and ATP6V1F and ATP6V1G2 and ATP6V1E2 and ATP6V1H and ATP6V1A and ATP6V1B2 and ATP6V1C1 or ATP6V1D and ATP6V1F and ATP6V1G3 and ATP6V1E1 and ATP6V1C1 and ATP6V1A and ATP6V1H and ATP6V1B2 or ATP6V1D and ATP6V1F and ATP6V1G3 and ATP6V1E2 and ATP6V1H and ATP6V1C1 and ATP6V1A and ATP6V1B2 or ATP6V1D and ATP6V1F and ATP6V1E1 and ATP6V1C1 and ATP6V1A and ATP6V1H and ATP6V1G1 and ATP6V1B2 or ATP6V1D and ATP6V1F and ATP6V1G2 and ATP6V1B1 and ATP6V1H and ATP6V1E1 and ATP6V1C1 and ATP6V1A or ATP6V1D and ATP6V1F and ATP6V1E1 and ATP6V1C2 and ATP6V1A and ATP6V1H and ATP6V1G3 and ATP6V1B2 or ATP6V1D and ATP6V1H and ATP6V1F and ATP6V1E1 and ATP6V1C2 and ATP6V1A and ATP6V1G1 and ATP6V1B2 or ATP6V1D and ATP6V1F and ATP6V1G3 and ATP6V1B1 and ATP6V1E2 and ATP6V1H and ATP6V1A and ATP6V1C1 or ATP6V1D and ATP6V1F and ATP6V1H and ATP6V1G3 and ATP6V1E1 and ATP6V1B1 and ATP6V1A and ATP6V1C1 or ATP6V1D and ATP6V1F and ATP6V1H and ATP6V1E1 and ATP6V1A and ATP6V1G3 and ATP6V1C1 and ATP6V1B2 or ATP6V1D and ATP6V1F and ATP6V1A and ATP6V1E2 and ATP6V1H and ATP6V1G1 and ATP6V1C1 and ATP6V1B2 or ATP6V1D and ATP6V1F and ATP6V1G2 and ATP6V1B1 and ATP6V1E2 and ATP6V1H and ATP6V1C1 and ATP6V1A or ATP6V1D and ATP6V1F and ATP6V1H and ATP6V1G3 and ATP6V1E1 and ATP6V1C1 and ATP6V1B1 and ATP6V1A or ATP6V1D and ATP6V1H and ATP6V1F and ATP6V1E1 and ATP6V1C2 and ATP6V1G2 and ATP6V1A and ATP6V1B2 or ATP6V1D and ATP6V1F and ATP6V1G2 and ATP6V1B1 and ATP6V1H and ATP6V1E1 and ATP6V1A and ATP6V1C1 or ATP6V1D and ATP6V1F and ATP6V1C2 and ATP6V1A and ATP6V1E2 and ATP6V1H and ATP6V1G1 and ATP6V1B2 or ATP6V1D and ATP6V1H and ATP6V1F and ATP6V1E1 and ATP6V1C1 and ATP6V1A and ATP6V1G1 and ATP6V1B2 or ATP6V1D and ATP6V1H and ATP6V1F and ATP6V1B1 and ATP6V1G3 and ATP6V1E1 and ATP6V1C1 and ATP6V1A or ATP6V1D and ATP6V1H and ATP6V1F and ATP6V1C1 and ATP6V1B1 and ATP6V1A and ATP6V1E2 and ATP6V1G1 or ATP6V1D and ATP6V1F and ATP6V1E1 and ATP6V1C2 and ATP6V1B1 and ATP6V1A and ATP6V1H and ATP6V1G3 or ATP6V1D and ATP6V1H and ATP6V1F and ATP6V1G2 and ATP6V1B1 and ATP6V1E2 and ATP6V1A and ATP6V1C1 or ATP6V1D and ATP6V1H and ATP6V1F and ATP6V1C2 and ATP6V1B1 and ATP6V1A and ATP6V1E2 and ATP6V1G1 or ATP6V1D and ATP6V1F and ATP6V1H and ATP6V1E1 and ATP6V1C2 and ATP6V1A and ATP6V1G3 and ATP6V1B2 or ATP6V1D and ATP6V1F and ATP6V1C2 and ATP6V1A and ATP6V1E2 and ATP6V1H and ATP6V1G3 and ATP6V1B2 or ATP6V1D and ATP6V1F and ATP6V1G2 and ATP6V1H and ATP6V1E1 and ATP6V1A and ATP6V1B2 and ATP6V1C1 or ATP6V1D and ATP6V1F and ATP6V1G2 and ATP6V1H and ATP6V1E1 and ATP6V1C2 and ATP6V1A and ATP6V1B2 or ATP6V1D and ATP6V1F and ATP6V1G3 and ATP6V1C2 and ATP6V1A and ATP6V1E2 and ATP6V1H and ATP6V1B2 or ATP6V1D and ATP6V1F and ATP6V1E1 and ATP6V1C1 and ATP6V1A and ATP6V1H and ATP6V1G3 and ATP6V1B2 or ATP6V1D and ATP6V1H and ATP6V1F and ATP6V1G3 and ATP6V1B1 and ATP6V1E2 and ATP6V1C1 and ATP6V1A or ATP6V1D and ATP6V1F and ATP6V1H and ATP6V1C2 and ATP6V1B1 and ATP6V1A and ATP6V1E2 and ATP6V1G1 or ATP6V1D and ATP6V1H and ATP6V1F and ATP6V1E2 and ATP6V1G3 and ATP6V1A and ATP6V1B2 and ATP6V1C1 or ATP6V1D and ATP6V1H and ATP6V1F and ATP6V1C2 and ATP6V1E2 and ATP6V1G3 and ATP6V1A and ATP6V1B2 or ATP6V1D and ATP6V1F and ATP6V1B1 and ATP6V1G1 and ATP6V1H and ATP6V1E1 and ATP6V1C1 and ATP6V1A or ATP6V1D and ATP6V1H and ATP6V1F and ATP6V1E1 and ATP6V1C1 and ATP6V1B1 and ATP6V1A and ATP6V1G1 or ATP6V1D and ATP6V1F and ATP6V1G2 and ATP6V1B1 and ATP6V1A and ATP6V1E2 and ATP6V1H and ATP6V1C1 or ATP6V1D and ATP6V1F and ATP6V1H and ATP6V1G3 and ATP6V1E1 and ATP6V1C2 and ATP6V1B1 and ATP6V1A or ATP6V1D and ATP6V1F and ATP6V1B1 and ATP6V1G1 and ATP6V1H and ATP6V1E1 and ATP6V1A and ATP6V1C1 or ATP6V1D and ATP6V1F and ATP6V1G1 and ATP6V1H and ATP6V1E1 and ATP6V1A and ATP6V1B2 and ATP6V1C1 or ATP6V1D and ATP6V1F and ATP6V1E1 and ATP6V1C2 and ATP6V1B1 and ATP6V1A and ATP6V1H and ATP6V1G1 or ATP6V1D and ATP6V1H and ATP6V1F and ATP6V1G2 and ATP6V1C2 and ATP6V1E2 and ATP6V1A and ATP6V1B2 or ATP6V1D and ATP6V1F and ATP6V1E1 and ATP6V1C2 and ATP6V1G2 and ATP6V1B1 and ATP6V1A and ATP6V1H or ATP6V1D and ATP6V1F and ATP6V1B1 and ATP6V1E2 and ATP6V1G3 and ATP6V1H and ATP6V1A and ATP6V1C1 or ATP6V1D and ATP6V1F and ATP6V1B1 and ATP6V1G3 and ATP6V1E1 and ATP6V1C1 and ATP6V1A and ATP6V1H or ATP6V1D and ATP6V1H and ATP6V1F and ATP6V1G3 and ATP6V1C2 and ATP6V1B1 and ATP6V1E2 and ATP6V1A or ATP6V1D and ATP6V1H and ATP6V1F and ATP6V1E1 and ATP6V1B1 and ATP6V1A and ATP6V1G3 and ATP6V1C1 or ATP6V1D and ATP6V1H and ATP6V1F and ATP6V1G3 and ATP6V1E2 and ATP6V1C1 and ATP6V1A and ATP6V1B2 or ATP6V1D and ATP6V1F and ATP6V1E1 and ATP6V1B1 and ATP6V1A and ATP6V1H and ATP6V1G1 and ATP6V1C1 or ATP6V1D and ATP6V1F and ATP6V1G2 and ATP6V1C2 and ATP6V1B1 and ATP6V1E2 and ATP6V1H and ATP6V1A or ATP6V1D and ATP6V1F and ATP6V1H and ATP6V1E1 and ATP6V1C1 and ATP6V1A and ATP6V1G3 and ATP6V1B2 or ATP6V1D and ATP6V1F and ATP6V1C2 and ATP6V1G2 and ATP6V1E2 and ATP6V1H and ATP6V1A and ATP6V1B2 or ATP6V1D and ATP6V1F and ATP6V1G2 and ATP6V1B1 and ATP6V1E2 and ATP6V1H and ATP6V1A and ATP6V1C1 or ATP6V1D and ATP6V1H and ATP6V1F and ATP6V1E1 and ATP6V1A and ATP6V1G1 and ATP6V1C1 and ATP6V1B2 or ATP6V1D and ATP6V1F and ATP6V1G2 and ATP6V1B1 and ATP6V1A and ATP6V1E2 and ATP6V1H and ATP6V1C1 or ATP6V1D and ATP6V1F and ATP6V1G2 and ATP6V1B1 and ATP6V1H and ATP6V1E1 and ATP6V1C1 and ATP6V1A or ATP6V1D and ATP6V1H and ATP6V1F and ATP6V1G2 and ATP6V1E1 and ATP6V1C1 and ATP6V1A and ATP6V1B2 or ATP6V1D and ATP6V1F and ATP6V1G2 and ATP6V1H and ATP6V1E1 and ATP6V1C1 and ATP6V1A and ATP6V1B2 or ATP6V1D and ATP6V1F and ATP6V1G3 and ATP6V1C1 and ATP6V1A and ATP6V1E2 and ATP6V1H and ATP6V1B2 or ATP6V1D and ATP6V1H and ATP6V1F and ATP6V1G3 and ATP6V1E1 and ATP6V1A and ATP6V1C1 and ATP6V1B2 or ATP6V1D and ATP6V1F and ATP6V1G2 and ATP6V1C2 and ATP6V1A and ATP6V1E2 and ATP6V1H and ATP6V1B2 or ATP6V1D and ATP6V1F and ATP6V1G3 and ATP6V1E2 and ATP6V1H and ATP6V1A and ATP6V1B2 and ATP6V1C1 or ATP6V1D and ATP6V1F and ATP6V1G2 and ATP6V1E1 and ATP6V1A and ATP6V1H and ATP6V1B2 and ATP6V1C1 or ATP6V1D and ATP6V1F and ATP6V1G2 and ATP6V1B1 and ATP6V1E1 and ATP6V1A and ATP6V1H and ATP6V1C1 or ATP6V1D and ATP6V1F and ATP6V1H and ATP6V1C2 and ATP6V1A and ATP6V1E2 and ATP6V1G1 and ATP6V1B2 or ATP6V1D and ATP6V1F and ATP6V1G3 and ATP6V1C1 and ATP6V1B1 and ATP6V1A and ATP6V1E2 and ATP6V1H or ATP6V1D and ATP6V1H and ATP6V1F and ATP6V1G2 and ATP6V1B1 and ATP6V1E2 and ATP6V1A and ATP6V1C1 or ATP6V1D and ATP6V1F and ATP6V1G3 and ATP6V1A and ATP6V1E2 and ATP6V1H and ATP6V1C1 and ATP6V1B2 or ATP6V1D and ATP6V1F and ATP6V1G3 and ATP6V1E1 and ATP6V1C1 and ATP6V1B1 and ATP6V1A and ATP6V1H or ATP6V1D and ATP6V1H and ATP6V1F and ATP6V1G3 and ATP6V1E1 and ATP6V1C2 and ATP6V1B1 and ATP6V1A or ATP6V1D and ATP6V1F and ATP6V1H and ATP6V1G3 and ATP6V1E1 and ATP6V1A and ATP6V1C1 and ATP6V1B2 or ATP6V1D and ATP6V1H and ATP6V1F and ATP6V1G2 and ATP6V1E2 and ATP6V1A and ATP6V1B2 and ATP6V1C1 or ATP6V1D and ATP6V1F and ATP6V1H and ATP6V1B1 and ATP6V1A and ATP6V1E2 and ATP6V1G1 and ATP6V1C1 or ATP6V1D and ATP6V1F and ATP6V1H and ATP6V1G3 and ATP6V1E1 and ATP6V1C1 and ATP6V1A and ATP6V1B2 or ATP6V1D and ATP6V1F and ATP6V1E1 and ATP6V1C2 and ATP6V1G2 and ATP6V1A and ATP6V1H and ATP6V1B2 or ATP6V1D and ATP6V1F and ATP6V1C1 and ATP6V1G2 and ATP6V1B1 and ATP6V1A and ATP6V1E2 and ATP6V1H or ATP6V1D and ATP6V1H and ATP6V1F and ATP6V1G3 and ATP6V1C2 and ATP6V1E2 and ATP6V1A and ATP6V1B2 or ATP6V1D and ATP6V1F and ATP6V1H and ATP6V1E1 and ATP6V1C2 and ATP6V1B1 and ATP6V1A and ATP6V1G3 or ATP6V1D and ATP6V1H and ATP6V1F and ATP6V1E1 and ATP6V1C2 and ATP6V1B1 and ATP6V1A and ATP6V1G1 or ATP6V1D and ATP6V1F and ATP6V1C1 and ATP6V1A and ATP6V1E2 and ATP6V1H and ATP6V1G3 and ATP6V1B2 or ATP6V1D and ATP6V1F and ATP6V1E1 and ATP6V1A and ATP6V1H and ATP6V1G1 and ATP6V1C1 and ATP6V1B2 or ATP6V1D and ATP6V1H and ATP6V1F and ATP6V1G2 and ATP6V1E1 and ATP6V1B1 and ATP6V1A and ATP6V1C1 or ATP6V1D and ATP6V1F and ATP6V1G2 and ATP6V1H and ATP6V1E1 and ATP6V1C2 and ATP6V1B1 and ATP6V1A or ATP6V1D and ATP6V1F and ATP6V1C1 and ATP6V1A and ATP6V1E2 and ATP6V1H and ATP6V1G1 and ATP6V1B2 or ATP6V1D and ATP6V1F and ATP6V1B1 and ATP6V1A and ATP6V1E2 and ATP6V1H and ATP6V1G1 and ATP6V1C1 or ATP6V1D and ATP6V1F and ATP6V1G2 and ATP6V1E2 and ATP6V1H and ATP6V1C1 and ATP6V1A and ATP6V1B2 or ATP6V1D and ATP6V1H and ATP6V1F and ATP6V1E1 and ATP6V1C2 and ATP6V1G2 and ATP6V1B1 and ATP6V1A or ATP6V1D and ATP6V1H and ATP6V1F and ATP6V1E2 and ATP6V1G3 and ATP6V1C1 and ATP6V1A and ATP6V1B2 or ATP6V1D and ATP6V1F and ATP6V1E1 and ATP6V1B1 and ATP6V1A and ATP6V1H and ATP6V1G3 and ATP6V1C1 or ATP6V1D and ATP6V1H and ATP6V1F and ATP6V1C1 and ATP6V1A and ATP6V1E2 and ATP6V1G1 and ATP6V1B2 or ATP6V1D and ATP6V1F and ATP6V1G2 and ATP6V1E1 and ATP6V1C1 and ATP6V1A and ATP6V1H and ATP6V1B2 or ATP6V1D and ATP6V1F and ATP6V1G1 and ATP6V1H and ATP6V1E1 and ATP6V1C1 and ATP6V1A and ATP6V1B2 or ATP6V1D and ATP6V1H and ATP6V1F and ATP6V1E1 and ATP6V1C1 and ATP6V1G2 and ATP6V1B1 and ATP6V1A or ATP6V1D and ATP6V1F and ATP6V1G3 and ATP6V1B1 and ATP6V1A and ATP6V1E2 and ATP6V1H and ATP6V1C1 or ATP6V1D and ATP6V1F and ATP6V1G3 and ATP6V1E1 and ATP6V1C2 and ATP6V1A and ATP6V1H and ATP6V1B2 or ATP6V1D and ATP6V1F and ATP6V1G2 and ATP6V1A and ATP6V1E2 and ATP6V1H and ATP6V1C1 and ATP6V1B2 or ATP6V1D and ATP6V1F and ATP6V1G2 and ATP6V1C2 and ATP6V1E2 and ATP6V1H and ATP6V1A and ATP6V1B2 or ATP6V1D and ATP6V1F and ATP6V1H and ATP6V1C1 and ATP6V1B1 and ATP6V1A and ATP6V1E2 and ATP6V1G1 or ATP6V1D and ATP6V1H and ATP6V1F and ATP6V1E1 and ATP6V1C2 and ATP6V1A and ATP6V1G3 and ATP6V1B2 or ATP6V1D and ATP6V1H and ATP6V1F and ATP6V1C2 and ATP6V1G2 and ATP6V1B1 and ATP6V1E2 and ATP6V1A or ATP6V1D and ATP6V1F and ATP6V1G2 and ATP6V1E1 and ATP6V1A and ATP6V1H and ATP6V1B2 and ATP6V1C1 or ATP6V1D and ATP6V1F and ATP6V1G2 and ATP6V1C2 and ATP6V1B1 and ATP6V1A and ATP6V1E2 and ATP6V1H or ATP6V1D and ATP6V1F and ATP6V1H and ATP6V1E1 and ATP6V1C2 and ATP6V1A and ATP6V1G1 and ATP6V1B2 or ATP6V1D and ATP6V1F and ATP6V1C2 and ATP6V1G2 and ATP6V1B1 and ATP6V1A and ATP6V1E2 and ATP6V1H or ATP6V1D and ATP6V1H and ATP6V1F and ATP6V1C2 and ATP6V1G2 and ATP6V1E2 and ATP6V1A and ATP6V1B2 or ATP6V1D and ATP6V1F and ATP6V1B1 and ATP6V1E2 and ATP6V1G3 and ATP6V1H and ATP6V1C1 and ATP6V1A or ATP6V1D and ATP6V1F and ATP6V1H and ATP6V1E1 and ATP6V1C2 and ATP6V1G2 and ATP6V1A and ATP6V1B2 or ATP6V1D and ATP6V1F and ATP6V1G2 and ATP6V1E1 and ATP6V1C2 and ATP6V1B1 and ATP6V1A and ATP6V1H or ATP6V1D and ATP6V1H and ATP6V1F and ATP6V1E1 and ATP6V1C1 and ATP6V1G2 and ATP6V1A and ATP6V1B2 or ATP6V1D and ATP6V1F and ATP6V1H and ATP6V1A and ATP6V1E2 and ATP6V1G1 and ATP6V1C1 and ATP6V1B2 or ATP6V1D and ATP6V1F and ATP6V1G2 and ATP6V1E2 and ATP6V1H and ATP6V1C1 and ATP6V1A and ATP6V1B2 or ATP6V1D and ATP6V1F and ATP6V1G2 and ATP6V1B1 and ATP6V1E2 and ATP6V1H and ATP6V1A and ATP6V1C1 or ATP6V1D and ATP6V1F and ATP6V1G2 and ATP6V1B1 and ATP6V1E2 and ATP6V1H and ATP6V1C1 and ATP6V1A or ATP6V1D and ATP6V1F and ATP6V1C1 and ATP6V1B1 and ATP6V1A and ATP6V1E2 and ATP6V1H and ATP6V1G3 or ATP6V1D and ATP6V1F and ATP6V1G2 and ATP6V1E1 and ATP6V1C2 and ATP6V1A and ATP6V1H and ATP6V1B2 or ATP6V1D and ATP6V1F and ATP6V1H and ATP6V1C1 and ATP6V1A and ATP6V1E2 and ATP6V1G1 and ATP6V1B2 or ATP6V1D and ATP6V1F and ATP6V1G3 and ATP6V1C2 and ATP6V1E2 and ATP6V1H and ATP6V1A and ATP6V1B2 or ATP6V1D and ATP6V1F and ATP6V1C1 and ATP6V1B1 and ATP6V1A and ATP6V1E2 and ATP6V1H and ATP6V1G1 or ATP6V1D and ATP6V1F and ATP6V1E1 and ATP6V1C1 and ATP6V1B1 and ATP6V1A and ATP6V1H and ATP6V1G1 or ATP6V1D and ATP6V1H and ATP6V1F and ATP6V1G2 and ATP6V1E1 and ATP6V1C2 and ATP6V1B1 and ATP6V1A or ATP6V1D and ATP6V1F and ATP6V1C2 and ATP6V1B1 and ATP6V1A and ATP6V1E2 and ATP6V1H and ATP6V1G1 or ATP6V1D and ATP6V1F and ATP6V1G3 and ATP6V1E1 and ATP6V1C2 and ATP6V1B1 and ATP6V1A and ATP6V1H or ATP6V1D and ATP6V1F and ATP6V1G2 and ATP6V1B1 and ATP6V1E1 and ATP6V1A and ATP6V1H and ATP6V1C1 or ATP6V1D and ATP6V1H and ATP6V1F and ATP6V1E1 and ATP6V1G2 and ATP6V1A and ATP6V1C1 and ATP6V1B2 or ATP6V1D and ATP6V1H and ATP6V1F and ATP6V1B1 and ATP6V1E2 and ATP6V1G3 and ATP6V1A and ATP6V1C1 or ATP6V1D and ATP6V1F and ATP6V1G2 and ATP6V1A and ATP6V1E2 and ATP6V1H and ATP6V1C1 and ATP6V1B2 or ATP6V1D and ATP6V1H and ATP6V1F and ATP6V1C2 and ATP6V1B1 and ATP6V1E2 and ATP6V1G3 and ATP6V1A or ATP6V1D and ATP6V1H and ATP6V1F and ATP6V1G3 and ATP6V1B1 and ATP6V1E2 and ATP6V1A and ATP6V1C1 or ATP6V1D and ATP6V1F and ATP6V1A and ATP6V1E2 and ATP6V1H and ATP6V1G3 and ATP6V1C1 and ATP6V1B2 or ATP6V1D and ATP6V1F and ATP6V1G2 and ATP6V1C1 and ATP6V1B1 and ATP6V1A and ATP6V1E2 and ATP6V1H or ATP6V1D and ATP6V1H and ATP6V1F and ATP6V1E1 and ATP6V1C2 and ATP6V1B1 and ATP6V1A and ATP6V1G3 or ATP6V1D and ATP6V1H and ATP6V1F and ATP6V1E1 and ATP6V1B1 and ATP6V1A and ATP6V1G1 and ATP6V1C1 or ATP6V1D and ATP6V1H and ATP6V1F and ATP6V1E1 and ATP6V1A and ATP6V1G3 and ATP6V1C1 and ATP6V1B2 or ATP6V1D and ATP6V1F and ATP6V1H and ATP6V1E1 and ATP6V1C2 and ATP6V1B1 and ATP6V1A and ATP6V1G1 or ATP6V1D and ATP6V1F and ATP6V1B1 and ATP6V1A and ATP6V1E2 and ATP6V1H and ATP6V1G3 and ATP6V1C1 or ATP6V1D and ATP6V1F and ATP6V1C2 and ATP6V1B1 and ATP6V1A and ATP6V1E2 and ATP6V1H and ATP6V1G3 or ATP6V1D and ATP6V1H and ATP6V1F and ATP6V1G3 and ATP6V1E1 and ATP6V1C1 and ATP6V1B1 and ATP6V1A or ATP6V1D and ATP6V1F and ATP6V1G2 and ATP6V1B1 and ATP6V1E1 and ATP6V1C1 and ATP6V1A and ATP6V1H or ATP6V1D and ATP6V1H and ATP6V1F and ATP6V1G2 and ATP6V1E1 and ATP6V1C2 and ATP6V1A and ATP6V1B2 or ATP6V1D and ATP6V1F and ATP6V1B1 and ATP6V1G3 and ATP6V1H and ATP6V1E1 and ATP6V1C1 and ATP6V1A)

6. Chondroitin Sulfate A Transport, Extracellular to Lysosome
   Chondroitin Sulfate A (GalNac4S-Glca) Proteoglycan [extracellular space] → Chondroitin Sulfate A (GalNac4S-Glca) Proteoglycan [lysosome]

7. Chondroitin Sulfate B Transport, Extracellular to Lysosome
   Chondroitin Sulfate B / Dermatan Sulfate (Idoa2S-GalNac4S) Proteoglycan [extracellular space] → Chondroitin Sulfate B / Dermatan Sulfate (Idoa2S-GalNac4S) Proteoglycan [lysosome]

8. L-Fucose Efflux from Lysosome
   L-Fucose [lysosome] → L-Fucose [cytosol]

9. Transport of Galactosyl Glucosyl Ceramide
   Galactosyl Glucosyl Ceramide [cytosol] ⇌ Galactosyl Glucosyl Ceramide [lysosome]

10. Galactocerebroside Intracellular Transport
   D-Galactosyl-N-Acylsphingosine [cytosol] ⇌ D-Galactosyl-N-Acylsphingosine [lysosome]

11. Galactose Efflux from Lysosome
   D-Galactose [lysosome] → D-Galactose [cytosol]

12. Glucose Efflux from Lysosome
   D-Glucose [lysosome] → D-Glucose [cytosol]

13. Transport of Glucuronate  into Lysososme
   H+ [cytosol] + D-Glucuronate [cytosol] ⇌ H+ [lysosome] + D-Glucuronate [lysosome]
   Genes: SLC17A5

14. Glutamate Transport, Lysosomal
   L-Glutamate [lysosome] → L-Glutamate [cytosol]

15. Transport of Glycine   via Proton Symport, Reversible, Lysosomal
   H+ [lysosome] + Glycine [lysosome] ⇌ H+ [cytosol] + Glycine [cytosol]
   Genes: SLC36A1

16. H2O Transport, Lysosomal
   H2O [cytosol] ⇌ H2O [lysosome]

17. Hyaluronan Transport, Extracellular to Lysosome, EC 3.2.1.35
   Hyaluronan [extracellular space] → Hyaluronan [lysosome]

18. Heparan Sulfate Transport, Extracellular to Lysosome
   Heparan Sulfate Proteoglycan [extracellular space] → Heparan Sulfate Proteoglycan [lysosome]

19. Transport of Iduronate, Lysososmal
   H+ [cytosol] + L-Iduronate [cytosol] ⇌ H+ [lysosome] + L-Iduronate [lysosome]
   Genes: SLC17A5

20. Keratan Sulfate I Transport, Extracellular to Lysosome
   Keratan Sulfate I [extracellular space] → Keratan Sulfate I [lysosome]

21. Mannose Efflux from Lysosome
   D-Mannose [lysosome] → D-Mannose [cytosol]

22. Transport of L-Proline   via Proton Symport, Reversible, Lysosomal
   H+ [lysosome] + L-Proline [lysosome] ⇌ H+ [cytosol] + L-Proline [cytosol]
   Genes: SLC36A1

23. Transport of Pa6, Lysosomal
   Pa6 [extracellular space] → Pa6 [lysosome]

24. Sulfate Transport, Lysosomal
   Sulfate [lysosome] ⇌ Sulfate [cytosol]

25. Sphingosine Intracellular Transport
   Sphingosine [cytosol] ⇌ Sphingosine [lysosome]

26. Thymidine Faciliated Transport from Lysosome
   Thymidine [lysosome] ⇌ Thymidine [cytosol]
   Genes: SLC29A3

27. Xylose Efflux from Lysosome
   Aldehydo-D-Xylose [lysosome] → Aldehydo-D-Xylose [cytosol]

28. Vesicular Transport
   L-Isoleucine [lysosome] → L-Isoleucine [cytosol]

29. Vesicular Transport
   L-Threonine [lysosome] → L-Threonine [cytosol]

30. Transport Reaction
   Arachidonate [lysosome] ⇌ Arachidonate [cytosol]

31. Transport Reaction
   Hexadecanoate (N-C16:0) [lysosome] ⇌ Hexadecanoate (N-C16:0) [cytosol]

32. Vesicular Transport
   Linoleate [lysosome] ⇌ Linoleate [cytosol]

33. Vesicular Transport
   Cholesterol [lysosome] → Cholesterol [cytosol]

34. Major Facilitator (Mfs) Tcdb:2.A.18.6.7
   L-Arginine [lysosome] → L-Arginine [cytosol]
   Genes: SLC38A4

35. Vesicular Transport
   L-Asparagine [lysosome] → L-Asparagine [cytosol]

36. Vesicular Transport
   L-Aspartate [lysosome] → L-Aspartate [cytosol]

37. Vesicular Transport
   L-Cysteine [lysosome] → L-Cysteine [cytosol]

38. Postulated Transport Reaction
   L-Glutamine [lysosome] → L-Glutamine [cytosol]

39. Vesicular Transport
   L-Leucine [lysosome] → L-Leucine [cytosol]

40. Transport Reaction
   L-Lysine [lysosome] → L-Lysine [cytosol]

41. Transport Reaction
   L-Methionine [lysosome] → L-Methionine [cytosol]

42. Vesicular Transport
   L-Phenylalanine [lysosome] → L-Phenylalanine [cytosol]

43. Postulated Transport Reaction
   L-Serine [lysosome] → L-Serine [cytosol]

44. Vesicular Transport
   L-Tryptophan [lysosome] → L-Tryptophan [cytosol]

45. Vesicular Transport
   L-Tyrosine [lysosome] → L-Tyrosine [cytosol]

46. Vesicular Transport
   L-Valine [lysosome] → L-Valine [cytosol]

47. Facilitated Diffusion
   Orthophosphate [lysosome] → Orthophosphate [cytosol]

48. Vesicular Transport
   Gamma-Linolenate [lysosome] → Gamma-Linolenate [endoplasmic reticulum]

49. Vesicular Transport
   Octadecenoate (N-C18:1) [lysosome] ⇌ Octadecenoate (N-C18:1) [cytosol]

50. Vesicular Transport
   Alpha-Linolenate [lysosome] → Alpha-Linolenate [endoplasmic reticulum]

51. Vesicular Transport
   Dihomo-Gamma-Linolenate [lysosome] → Dihomo-Gamma-Linolenate [endoplasmic reticulum]

52. Transport of L-Histidine by Hpt3 Or Hpt4 Peptide Transporters
   H+ [lysosome] + L-Histidine [lysosome] → H+ [cytosol] + L-Histidine [cytosol]
   Genes: SLC15A3 or SLC15A4

53. Intracellular Transport of 1-Gamma-Linolenoyl-Cholesterol, Cholesterol-Ester (18:3, Delta 6, 9, 12)
   1-Gamma-Linolenoyl-Cholesterol, Cholesterol-Ester (18:3, Delta 6, 9, 12) [cytosol] ⇌ 1-Gamma-Linolenoyl-Cholesterol, Cholesterol-Ester (18:3, Delta 6, 9, 12) [lysosome]

54. Intracellular Transport of 1-Linoleoyl-Cholesterol, Cholesterol-Ester (18:2, Delta 9, 12)
   1-Linoleoyl-Cholesterol, Cholesterol-Ester (18:2, Delta 9, 12) [cytosol] ⇌ 1-Linoleoyl-Cholesterol, Cholesterol-Ester (18:2, Delta 9, 12) [lysosome]

55. Intracellular Transport of 1-Vaccenoyl-Cholesterol, Cholesterol-Ester (18:1, Delta 11)
   1-Vaccenoyl-Cholesterol, Cholesterol-Ester (18:1, Delta 11) [cytosol] ⇌ 1-Vaccenoyl-Cholesterol, Cholesterol-Ester (18:1, Delta 11) [lysosome]

56. Intracellular Transport of Vaccenic Acid
   Vaccenic Acid [lysosome] ⇌ Vaccenic Acid [cytosol]

57. Intracellular Transport of 1-Timnodnoyl-Cholesterol, Cholesterol-Ester (20:5, Delta 5, 8, 11, 14, 17)
   1-Timnodnoyl-Cholesterol, Cholesterol-Ester (20:5, Delta 5,8,11,14,17) [cytosol] ⇌ 1-Timnodnoyl-Cholesterol, Cholesterol-Ester (20:5, Delta 5,8,11,14,17) [lysosome]

58. Intracellular Transport of Timnodonic Acid
   Timnodonic Acid C20:5, N-3 [lysosome] ⇌ Timnodonic Acid C20:5, N-3 [cytosol]

59. Intracellular Transport of Cholesteryl Arachidonate, Cholesterol-Ester (20:4, Delta 5, 8, 11, 14)
   Cholesteryl Arachidonate, Cholesterol-Ester (20:4, Delta 5,8,11,14) [cytosol] ⇌ Cholesteryl Arachidonate, Cholesterol-Ester (20:4, Delta 5,8,11,14) [lysosome]

60. Intracellular Transport of Cholesteryl Docosahexanoate, Cholesterol-Ester (22:6, Delta 4, 7, 10, 13, 16, 19)
   Cholesteryl Docosahexanoate, Cholesterol-Ester (22:6, Delta 4,7,10,13,16,19) [cytosol] ⇌ Cholesteryl Docosahexanoate, Cholesterol-Ester (22:6, Delta 4,7,10,13,16,19) [lysosome]

61. Intracellular Transport of Cervonic Acid, C22:6 N-3
   Cervonic Acid, C22:6 N-3 [lysosome] ⇌ Cervonic Acid, C22:6 N-3 [cytosol]

62. Trihexosyl Ceramide Transport, Lysosomal
   Trihexosyl Ceramide [cytosol] → Trihexosyl Ceramide [lysosome]

63. 3'-Phosphoadenylyl Sufate Lysosome Transport
   3'-Phosphoadenylyl Sulfate [cytosol] ⇌ 3'-Phosphoadenylyl Sulfate [lysosome]

64. Adenosine 3', 5'-Bisphosphate Lysosome Transport
   Adenosine 3,5-Bismonophosphate [lysosome] → Adenosine 3,5-Bismonophosphate [cytosol]

65. HMR 0769
   D-Glucosyl-N-Acylsphingosine [cytosol] ⇌ D-Glucosyl-N-Acylsphingosine [lysosome]

66. HMR_5226
   Gm2A [cytosol] → Gm2A [lysosome]

67. HMR_5248
   Triacylglycerol-Ld-Pool [lysosome] → Triacylglycerol-Ld-Pool [endoplasmic reticulum]

68. HMR 5249
   Sphingomyelin [lysosome] → Sphingomyelin [endoplasmic reticulum]

69. HMR_5250
   1-Phosphatidyl-1D-Myo-Inositol [lysosome] → 1-Phosphatidyl-1D-Myo-Inositol [endoplasmic reticulum]

70. HMR_5251
   Phosphatidylcholine [lysosome] → Phosphatidylcholine [endoplasmic reticulum]

71. HMR_5252
   Phosphatidylethanolamine [lysosome] → Phosphatidylethanolamine [endoplasmic reticulum]

72. HMR_5253
   Phosphatidylserine [lysosome] → Phosphatidylserine [endoplasmic reticulum]

73. HMR_5255
   1-Acyl-Sn-Glycero-3-Phosphocholine [lysosome] → 1-Acyl-Sn-Glycero-3-Phosphocholine [endoplasmic reticulum]

74. HMR 7198
   Protein-Linked Serine Residue (Glycosaminoglycan Attachment Site) [lysosome] ⇌ Protein-Linked Serine Residue (Glycosaminoglycan Attachment Site) [endoplasmic reticulum]

75. HMR_7283
   Protein Asparagine [cytosol] ⇌ Protein Asparagine [lysosome]

76. HMR 7724
   Deoxythymidine-5'-Phosphate [cytosol] ⇌ Deoxythymidine-5'-Phosphate [lysosome]

77. HMR 8588
   Maltose [cytosol] ⇌ Maltose [lysosome]

78. HMR_9672
   Fatty-Acid-Ld-Tg1-Pool [lysosome] → Fatty-Acid-Ld-Tg1-Pool [cytosol]

79. HMR_9738
   10Z-Heptadecenoic Acid [lysosome] → 10Z-Heptadecenoic Acid [cytosol]

80. HMR_9739
   11Z,14Z-Eicosadienoic Acid [lysosome] → 11Z,14Z-Eicosadienoic Acid [cytosol]

81. HMR_9740
   11Z,14Z,17Z-Eicosatrienoic Acid [lysosome] → 11Z,14Z,17Z-Eicosatrienoic Acid [cytosol]

82. HMR_9741
   13Z-Eicosenoic Acid [lysosome] → 13Z-Eicosenoic Acid [cytosol]

83. HMR_9742
   13Z-Octadecenoic Acid [lysosome] → 13Z-Octadecenoic Acid [cytosol]

84. HMR_9743
   13Z,16Z-Docosadienoic Acid [lysosome] → 13Z,16Z-Docosadienoic Acid [cytosol]

85. HMR_9744
   (4Z,7Z,10Z,13Z,16Z)-Docosa-4,7,10,13,16-Pentaenoic Acid [lysosome] → (4Z,7Z,10Z,13Z,16Z)-Docosa-4,7,10,13,16-Pentaenoic Acid [cytosol]

86. HMR_9745
   Linoelaidic Acid (All Trans C18:2) [lysosome] → Linoelaidic Acid (All Trans C18:2) [cytosol]

87. HMR_9746
   6Z,9Z,12Z,15Z,18Z-Tetracosapentaenoic Acid [lysosome] → 6Z,9Z,12Z,15Z,18Z-Tetracosapentaenoic Acid [cytosol]

88. HMR_9747
   6Z,9Z,12Z,15Z,18Z,21Z-Tetracosahexaenoic Acid [lysosome] → 6Z,9Z,12Z,15Z,18Z,21Z-Tetracosahexaenoic Acid [cytosol]

89. HMR_9748
   7Z-Octadecenoic Acid [lysosome] → 7Z-Octadecenoic Acid [cytosol]

90. HMR_9749
   7Z-Tetradecenoic Acid [lysosome] → 7Z-Tetradecenoic Acid [cytosol]

91. HMR_9750
   9E-Tetradecenoic Acid (N-C14:1) [lysosome] → 9E-Tetradecenoic Acid (N-C14:1) [cytosol]

92. HMR_9751
   9Z,12Z,15Z,18Z-Tetracosatetraenoic Acid [lysosome] → 9Z,12Z,15Z,18Z-Tetracosatetraenoic Acid [cytosol]

93. HMR_9752
   9Z,12Z,15Z,18Z,21Z-Tetracosapentaenoic Acid [lysosome] → 9Z,12Z,15Z,18Z,21Z-Tetracosapentaenoic Acid [cytosol]

94. HMR_9753
   10Z,13Z,16Z,19Z-Docosatetraenoic Acid [lysosome] → 10Z,13Z,16Z,19Z-Docosatetraenoic Acid [cytosol]

95. HMR_9754
   10Z,13Z,16Z-Docosatriynoic Acid [lysosome] → 10Z,13Z,16Z-Docosatriynoic Acid [cytosol]

96. HMR_9755
   12Z,15Z,18Z,21Z-Tetracosatetraenoic Acid [lysosome] → 12Z,15Z,18Z,21Z-Tetracosatetraenoic Acid [cytosol]

97. HMR_9756
   13Z,16Z,19Z-Docosatrienoic Acid [lysosome] → 13Z,16Z,19Z-Docosatrienoic Acid [cytosol]

98. HMR_9757
   7Z-Hexadecenoic Acid [lysosome] → 7Z-Hexadecenoic Acid [cytosol]

99. HMR_9758
   8Z,11Z-Eicosadienoic Acid [lysosome] → 8Z,11Z-Eicosadienoic Acid [cytosol]

100. HMR_9759
   9Z-Eicosenoic Acid [lysosome] → 9Z-Eicosenoic Acid [cytosol]

101. HMR_9760
   9Z-Heptadecenoic Acid [lysosome] → 9Z-Heptadecenoic Acid [cytosol]

102. HMR_9761
   Adrenic Acid [lysosome] → Adrenic Acid [cytosol]

103. HMR_9763
   Docosanoic Acid [lysosome] → Docosanoic Acid [cytosol]

104. HMR_9764
   Cerotic Acid [lysosome] → Cerotic Acid [cytosol]

105. HMR_9765
   11Z-Docosenoic Acid [lysosome] → 11Z-Docosenoic Acid [cytosol]

106. HMR_9766
   13-Docosenoate [lysosome] → 13-Docosenoate [cytosol]

107. HMR_9767
   11-Cis-Eicosenoate [lysosome] → 11-Cis-Eicosenoate [cytosol]

108. HMR_9771
   Docosapentaenoic Acid [lysosome] → Docosapentaenoic Acid [cytosol]

109. HMR_9772
   Arachidic Acid [lysosome] → Arachidic Acid [cytosol]

110. HMR_9773
   (9E)-Octadecenoic Acid [lysosome] → (9E)-Octadecenoic Acid [cytosol]

111. HMR_9776
   Heneicosanoic Acid [lysosome] → Heneicosanoic Acid [cytosol]

112. HMR_9777
   Dodecanoic Acid [lysosome] → Dodecanoic Acid [cytosol]

113. HMR_9778
   Lignocerate [lysosome] → Lignocerate [cytosol]

114. HMR_9781
   Margaric Acid [lysosome] → Margaric Acid [cytosol]

115. HMR_9782
   5Z,8Z,11Z-Eicosatrienoic Acid [lysosome] → 5Z,8Z,11Z-Eicosatrienoic Acid [cytosol]

116. HMR_9783
   Tetradecanoic Acid [lysosome] → Tetradecanoic Acid [cytosol]

117. HMR_9784
   Nervonic Acid [lysosome] → Nervonic Acid [cytosol]

118. HMR_9785
   Nonadecanoic Acid [lysosome] → Nonadecanoic Acid [cytosol]

119. HMR_9787
   Omega-3-Arachidonic Acid [lysosome] → Omega-3-Arachidonic Acid [cytosol]

120. HMR_9790
   Pentadecanoic Acid [lysosome] → Pentadecanoic Acid [cytosol]

121. HMR_9791
   5Z-Tetradecenoic Acid [lysosome] → 5Z-Tetradecenoic Acid [cytosol]

122. HMR_9792
   Octadecanoate (N-C18:0) [lysosome] → Octadecanoate (N-C18:0) [cytosol]

123. HMR_9794
   Tricosanoic Acid [lysosome] → Tricosanoic Acid [cytosol]

124. HMR_9795
   Tridecanoic Acid [lysosome] → Tridecanoic Acid [cytosol]

125. HMR_9796
   17Z-Hexacosenoic Acid [lysosome] → 17Z-Hexacosenoic Acid [cytosol]

Genes: SLC17A5, SLC36A1, ATP6V0A4, ATP6V0B, ATP6V0C, ATP6V0E1, ATP6V0D2, ATP6V0D1, ATP6V0A1, TCIRG1, ATP6V0A2, ATP6V1D, ATP6V1F, ATP6V1E1, ATP6V1C2, ATP6V1A, ATP6V1H, ATP6V1G1, ATP6V1B2, ATP6V1G3, ATP6V1B1, ATP6V1E2, ATP6V1G2, ATP6V1C1, SLC29A3, SLC38A4, SLC15A3, SLC15A4